A KEGG organism pathway
Organism: Burkholderia pseudomallei HBPUB10134a (Prokaryotes > Bacteria > Betaproteobacteria > Burkholderia)
Projected from a reference pathway through KEGG orthologs, so not all of it need apply to this organism.

[Reaction sequence 1]
1. alpha-D-Glucose => alpha-D-Glucose 6-phosphate. ATP + alpha-D-Glucose <=> ADP + alpha-D-Glucose 6-phosphate (R01786, EC 2.7.1.2). Catalysed by glucokinase: glk (DR55_1906).
2. alpha-D-Glucose 6-phosphate <=> D-Fructose 6-phosphate (R13199, EC 5.3.1.9). Catalysed by glucose-6-phosphate isomerase: DR55_2528.
3. D-Fructose 6-phosphate => D-Fructose 1,6-bisphosphate. ATP + D-Fructose 6-phosphate <=> ADP + D-Fructose 1,6-bisphosphate (R00756, EC 2.7.1.11). Catalysed by 6-phosphofructokinase 2: DR55_5776.
4. D-Fructose 1,6-bisphosphate <=> Glycerone phosphate + D-Glyceraldehyde 3-phosphate (R01068, EC 4.1.2.13). Catalysed by fructose-bisphosphate aldolase, class II: fba (DR55_322).
5. Glycerone phosphate <=> D-Glyceraldehyde 3-phosphate. D-Glyceraldehyde 3-phosphate <=> Glycerone phosphate (R01015, EC 5.3.1.1). Catalysed by triosephosphate isomerase (TIM): tpiA (DR55_3400).
6. D-Glyceraldehyde 3-phosphate <=> 3-Phospho-D-glyceroyl phosphate. D-Glyceraldehyde 3-phosphate + Orthophosphate + NAD+ <=> 3-Phospho-D-glyceroyl phosphate + NADH + H+ (R01061, EC 1.2.1.12). Catalysed by glyceraldehyde 3-phosphate dehydrogenase (phosphorylating): gap (DR55_1564).
7. 3-Phospho-D-glyceroyl phosphate <=> 3-Phospho-D-glycerate. ATP + 3-Phospho-D-glycerate <=> ADP + 3-Phospho-D-glyceroyl phosphate (R01512, EC 2.7.2.3). Catalysed by phosphoglycerate kinase: DR55_324.
8. 3-Phospho-D-glycerate <=> 2-Phospho-D-glycerate. 2-Phospho-D-glycerate <=> 3-Phospho-D-glycerate (R01518, EC 5.4.2.11). Catalysed by 2,3-bisphosphoglycerate-dependent phosphoglycerate mutase: gpmA (DR55_638); 2,3-bisphosphoglycerate-dependent phosphoglycerate mutase: DR55_1615.
9. 2-Phospho-D-glycerate <=> Phosphoenolpyruvate. 2-Phospho-D-glycerate <=> Phosphoenolpyruvate + H2O (R00658, EC 4.2.1.11). Catalysed by enolase 1/2/3: eno (DR55_2251).
10. Phosphoenolpyruvate => Pyruvate. ATP + Pyruvate <=> ADP + Phosphoenolpyruvate (R00200, EC 2.7.1.40). Catalysed by pyruvate kinase: pyk (DR55_323), pyk (DR55_5237).

[Reaction sequence 2]
1. Oxaloacetate => Phosphoenolpyruvate. GTP + Oxaloacetate <=> GDP + Phosphoenolpyruvate + CO2 (R00431, EC 4.1.1.32). Catalysed by phosphoenolpyruvate carboxykinase (GTP): DR55_3275. Alternatively: ITP + Oxaloacetate <=> IDP + Phosphoenolpyruvate + CO2 (R00726, EC 4.1.1.32). Catalysed by phosphoenolpyruvate carboxykinase (GTP): DR55_3275.
2. Phosphoenolpyruvate <=> 2-Phospho-D-glycerate. Reaction R00658 (eno), as in step 9 of reaction sequence 1.
3. 2-Phospho-D-glycerate <=> 3-Phospho-D-glycerate. Reaction R01518 (gpmA, DR55_1615), as in step 8 of reaction sequence 1.
4. 3-Phospho-D-glycerate <=> 3-Phospho-D-glyceroyl phosphate. Reaction R01512 (DR55_324), as in step 7 of reaction sequence 1.
5. 3-Phospho-D-glyceroyl phosphate <=> D-Glyceraldehyde 3-phosphate. Reaction R01061 (gap), as in step 6 of reaction sequence 1.
6. D-Glyceraldehyde 3-phosphate <=> Glycerone phosphate. Reaction R01015 (tpiA), as in step 5 of reaction sequence 1.
7. Glycerone phosphate + D-Glyceraldehyde 3-phosphate <=> D-Fructose 1,6-bisphosphate. Reaction R01068 (fba), as in step 4 of reaction sequence 1.
8. D-Fructose 1,6-bisphosphate => D-Fructose 6-phosphate. D-Fructose 1,6-bisphosphate + H2O <=> D-Fructose 6-phosphate + Orthophosphate (R00762, EC 3.1.3.11). Catalysed by fructose-1,6-bisphosphatase I: DR55_1962.

[Reaction sequence 3]
1. Pyruvate + Thiamin diphosphate => 2-(alpha-Hydroxyethyl)thiamine diphosphate. Pyruvate + Thiamin diphosphate <=> 2-(alpha-Hydroxyethyl)thiamine diphosphate + CO2 (R00014, EC 1.2.4.1). Catalysed by pyruvate dehydrogenase E1 component: aceE (DR55_2220), aceE (DR55_3557).
2. 2-(alpha-Hydroxyethyl)thiamine diphosphate + Enzyme N6-(lipoyl)lysine <=> [Dihydrolipoyllysine-residue acetyltransferase] S-acetyldihydrolipoyllysine + Thiamin diphosphate (R03270, EC 1.2.4.1). Catalysed by pyruvate dehydrogenase E1 component: aceE.
3. [Dihydrolipoyllysine-residue acetyltransferase] S-acetyldihydrolipoyllysine <=> Acetyl-CoA + Enzyme N6-(dihydrolipoyl)lysine. Acetyl-CoA + Enzyme N6-(dihydrolipoyl)lysine <=> CoA + [Dihydrolipoyllysine-residue acetyltransferase] S-acetyldihydrolipoyllysine (R02569, EC 2.3.1.12). Catalysed by pyruvate dehydrogenase E2 component (dihydrolipoyllysine-residue acetyltransferase): aceF (DR55_2221).
  Alternative to steps 1-3: Pyruvate => Acetyl-CoA. Pyruvate + CoA + NAD+ <=> Acetyl-CoA + CO2 + NADH + H+ (R00209, EC 1.2.1.104). Catalysed by pyruvate dehydrogenase E1 component: aceE; dihydrolipoyl dehydrogenase: lpdA (DR55_2222), lpdA (DR55_3015), lpdA (DR55_5460); pyruvate dehydrogenase E2 component (dihydrolipoyllysine-residue acetyltransferase): aceF.
4. Enzyme N6-(dihydrolipoyl)lysine <=> Enzyme N6-(lipoyl)lysine. Enzyme N6-(dihydrolipoyl)lysine + NAD+ <=> Enzyme N6-(lipoyl)lysine + NADH + H+ (R07618, EC 1.8.1.4). Catalysed by dihydrolipoyl dehydrogenase: lpdA.

[Further reactions]
  alpha-D-Glucose <=> beta-D-Glucose (R01602, EC 5.1.3.3). Catalysed by aldose 1-epimerase: DR55_1552.
  beta-D-Glucose => beta-D-Glucose 6-phosphate. ATP + beta-D-Glucose <=> ADP + beta-D-Glucose 6-phosphate (R01600, EC 2.7.1.2). Catalysed by glucokinase: glk.
  alpha-D-Glucose 6-phosphate <=> beta-D-Glucose 6-phosphate (R02739, EC 5.3.1.9). Catalysed by glucose-6-phosphate isomerase: DR55_2528.
  alpha-D-Glucose 6-phosphate <=> beta-D-Fructose 6-phosphate (R02740, EC 5.3.1.9). Catalysed by glucose-6-phosphate isomerase: DR55_2528.
  Pyruvate <=> Phosphoenolpyruvate. ATP + Pyruvate + H2O <=> AMP + Phosphoenolpyruvate + Orthophosphate (R00199, EC 2.7.9.2). Catalysed by pyruvate, water dikinase: ppsA (DR55_2445).
  Acetate => Acetyl-CoA. ATP + Acetate + CoA <=> AMP + Diphosphate + Acetyl-CoA (R00235, EC 6.2.1.1). Catalysed by acetyl-CoA synthetase: DR55_3216, DR55_4734, acs (DR55_4964).
  Acetaldehyde <=> Acetate. Acetaldehyde + NAD+ + H2O <=> Acetate + NADH + H+ (R00710, EC 1.2.1.3). Catalysed by aldehyde dehydrogenase (NAD+): DR55_112, DR55_2665.
  Acetaldehyde <=> Acetate. Acetaldehyde + NADP+ + H2O <=> Acetate + NADPH + H+ (R00711, EC 1.2.1.-). Catalysed by aldehyde dehydrogenase: acoD (DR55_1136).
  Ethanol <=> Acetaldehyde. Ethanol + NADP+ <=> Acetaldehyde + NADPH + H+ (R00746, EC 1.1.1.2). Catalysed by alcohol dehydrogenase (NADP+): DR55_899.
  Ethanol <=> Acetaldehyde. Ethanol + NAD+ <=> Acetaldehyde + NADH + H+ (R00754, EC 1.1.1.1). Catalysed by S-(hydroxymethyl)glutathione dehydrogenase / alcohol dehydrogenase: DR55_300; alcohol dehydrogenase, propanol-preferring: DR55_5789, DR55_5817; alcohol dehydrogenase: DR55_2734.
  D-Glucose 1-phosphate => alpha-D-Glucose. D-Glucose 1-phosphate + H2O <=> alpha-D-Glucose + Orthophosphate (R00947, EC 3.1.3.10). Catalysed by glucose-1-phosphatase: DR55_3862.
  D-Glucose 1-phosphate <=> alpha-D-Glucose 6-phosphate (R00959, EC 5.4.2.2). Catalysed by phosphomannomutase / phosphoglucomutase: DR55_1853.

This pathway is Glycolysis / Gluconeogenesis - Burkholderia pseudomallei HBPUB10134a.
KEGG pathway bpsh00010
Class: Metabolism > Carbohydrate metabolism

[Modules complete in this genome]
  Glycolysis, core module involving three-carbon compounds (M00002)
  Gluconeogenesis, oxaloacetate => fructose-6P (M00003)
  Glycolysis (Embden-Meyerhof pathway), glucose => pyruvate (M00001)
  Pyruvate oxidation, pyruvate => acetyl-CoA (M00307)
